AGORA2 Providencia stuartii FDAARGOS 87: Glycine, serine, alanine, and threonine metabolism
Organism: Providencia stuartii FDAARGOS 87
23 reactions and 26 genes.
Reactions are grouped by the subsystem they have in other AGORA2 strains.

1. aspartate kinase, irreversible
   L-aspartate + ATP -> 4-Phospho-L-aspartate + ADP  (cytoplasm)
   Genes: Providencia_stuartii_FDAARGOS_87__.RAST.CDS.2678 or Providencia_stuartii_FDAARGOS_87__.RAST.CDS.1884 or Providencia_stuartii_FDAARGOS_87__.RAST.CDS.2114

2. aspartate-semialdehyde dehydrogenase, EC 1.2.1.11
   L-Aspartate 4-semialdehyde + NADP+ + phosphate <-> 4-Phospho-L-aspartate + H+ + NADPH  (cytoplasm)
   Genes: Providencia_stuartii_FDAARGOS_87__.RAST.CDS.2534

3. choline dehydrogenase, EC 1.1.1.-, 1.1.1.1
   Choline + NAD+ -> betaine aldehyde + H+ + NADH  (cytoplasm)
   Genes: Providencia_stuartii_FDAARGOS_87__.RAST.CDS.1423 or Providencia_stuartii_FDAARGOS_87__.RAST.CDS.4142

4. betaine-aldehyde dehydrogenase, EC 1.2.1.8
   betaine aldehyde + H2O + NAD+ -> glycine betaine + 2 H+ + NADH  (cytoplasm)
   Genes: Providencia_stuartii_FDAARGOS_87__.RAST.CDS.4141

5. betaine-aldehyde dehydrogenase, EC 1.2.1.8
   betaine aldehyde + H2O + NADP+ -> glycine betaine + 2 H+ + NADPH  (cytoplasm)
   Genes: Providencia_stuartii_FDAARGOS_87__.RAST.CDS.4141

6. glycerate dehydrogenase, EC 1.1.1.29
   H+ + 3-hydroxypyruvate + NADH <-> D-glycerate + NAD+  (cytoplasm)
   Genes: Providencia_stuartii_FDAARGOS_87__.RAST.CDS.154

7. Glycerate dehydrogenase (NADP), EC 1.1.1.79, 1.1.1.81
   H+ + 3-hydroxypyruvate + NADPH <-> D-glycerate + NADP+  (cytoplasm)
   Genes: Providencia_stuartii_FDAARGOS_87__.RAST.CDS.154

8. homoserine dehydrogenase (NADH), EC 1.1.1.3
   L-homoserine + NAD+ <-> L-Aspartate 4-semialdehyde + H+ + NADH  (cytoplasm)
   Genes: Providencia_stuartii_FDAARGOS_87__.RAST.CDS.2678 or Providencia_stuartii_FDAARGOS_87__.RAST.CDS.1884

9. homoserine dehydrogenase (NADPH), EC 1.1.1.3
   L-homoserine + NADP+ <-> L-Aspartate 4-semialdehyde + H+ + NADPH  (cytoplasm)
   Genes: Providencia_stuartii_FDAARGOS_87__.RAST.CDS.2678 or Providencia_stuartii_FDAARGOS_87__.RAST.CDS.1884

10. homoserine kinase, EC 2.7.1.39
   ATP + L-homoserine -> ADP + H+ + O-phosphonato-L-homoserine(2-)  (cytoplasm)
   Genes: Providencia_stuartii_FDAARGOS_87__.RAST.CDS.1883

11. Threonine Synthase, EC 4.2.3.1
   H2O + O-phosphonato-L-homoserine(2-) -> phosphate + L-threonine  (cytoplasm)
   Genes: Providencia_stuartii_FDAARGOS_87__.RAST.CDS.1882

12. Threonine aldolase
   L-threonine -> Acetaldehyde + Glycine  (cytoplasm)
   Genes: Providencia_stuartii_FDAARGOS_87__.RAST.CDS.325

13. glycine-cleavage complex, EC 1.4.4.2
   Glycine + H+ + Lipoylprotein -> S-Aminomethyldihydrolipoylprotein + CO2  (cytoplasm)
   Genes: Providencia_stuartii_FDAARGOS_87__.RAST.CDS.1133

14. glycine cleavage complex, EC 2.1.2.10
   S-Aminomethyldihydrolipoylprotein + 5,6,7,8-Tetrahydrofolate -> Dihydrolipolprotein + 5,10-Methylenetetrahydrofolate + Ammonium  (cytoplasm)
   Genes: Providencia_stuartii_FDAARGOS_87__.RAST.CDS.1134 and Providencia_stuartii_FDAARGOS_87__.RAST.CDS.1135

15. glycine-cleavage complex, EC 1.8.1.4
   Dihydrolipolprotein + NAD+ -> H+ + Lipoylprotein + NADH  (cytoplasm)
   Genes: (Providencia_stuartii_FDAARGOS_87__.RAST.CDS.1133 and Providencia_stuartii_FDAARGOS_87__.RAST.CDS.1134) or (Providencia_stuartii_FDAARGOS_87__.RAST.CDS.1134 and unknown genes

16. Glycine Hydroxymethyltransferase, Reversible, EC 2.1.2.1
   L-serine + 5,6,7,8-Tetrahydrofolate <-> Glycine + H2O + 5,10-Methylenetetrahydrofolate  (cytoplasm)
   Genes: Providencia_stuartii_FDAARGOS_87__.RAST.CDS.992

17. glycine C-acetyltransferase irreversible
   Acetyl-CoA + Glycine -> L-2-amino-3-oxobutanoic acid + CoA  (cytoplasm)
   Genes: Providencia_stuartii_FDAARGOS_87__.RAST.CDS.2608

18. L-threonine dehydrogenase, EC 1.1.1.103
   NAD+ + L-threonine -> L-2-amino-3-oxobutanoic acid + H+ + NADH  (cytoplasm)
   Genes: Providencia_stuartii_FDAARGOS_87__.RAST.CDS.2609

19. L-Threonine Deaminase, EC 4.3.1.19
   L-threonine -> 2-Oxobutanoate + Ammonium  (cytoplasm)
   Genes: Providencia_stuartii_FDAARGOS_87__.RAST.CDS.2754

20. 3-Phospho-D-glycerateNAD+ 2-oxidoreductase, EC 1.1.1.95
   3-Phospho-D-glycerate + NAD+ <-> 3-phosphonatooxypyruvate(3-) + H+ + NADH  (cytoplasm)
   Genes: Providencia_stuartii_FDAARGOS_87__.RAST.CDS.1142 or Providencia_stuartii_FDAARGOS_87__.RAST.CDS.2431

21. Phosphoserine Transaminase, EC 2.6.1.52
   3-phosphonatooxypyruvate(3-) + L-glutamate -> 2-Oxoglutarate + O-Phospho-L-serine  (cytoplasm)
   Genes: Providencia_stuartii_FDAARGOS_87__.RAST.CDS.3897

22. Phosphoserine Phosphatase (L-Serine), EC 3.1.3.3
   H2O + O-Phospho-L-serine -> phosphate + L-serine  (cytoplasm)
   Genes: Providencia_stuartii_FDAARGOS_87__.RAST.CDS.1860 or Providencia_stuartii_FDAARGOS_87__.RAST.CDS.2144 or Providencia_stuartii_FDAARGOS_87__.RAST.CDS.1898

23. sarcosine oxidase, EC 1.5.3.1
   H2O + O2 + Sarcosine -> formaldehyde + Glycine + Hydrogen peroxide  (cytoplasm)
   Genes: unknown gene and (Providencia_stuartii_FDAARGOS_87__.RAST.CDS.3002 or Providencia_stuartii_FDAARGOS_87__.RAST.CDS.1297)

Genes: Providencia_stuartii_FDAARGOS_87__.RAST.CDS.2534, Providencia_stuartii_FDAARGOS_87__.RAST.CDS.2678, Providencia_stuartii_FDAARGOS_87__.RAST.CDS.1884, Providencia_stuartii_FDAARGOS_87__.RAST.CDS.2114, Providencia_stuartii_FDAARGOS_87__.RAST.CDS.4141, Providencia_stuartii_FDAARGOS_87__.RAST.CDS.1423, Providencia_stuartii_FDAARGOS_87__.RAST.CDS.4142, Providencia_stuartii_FDAARGOS_87__.RAST.CDS.1133, Providencia_stuartii_FDAARGOS_87__.RAST.CDS.1134, Providencia_stuartii_FDAARGOS_87__.RAST.CDS.1135, Providencia_stuartii_FDAARGOS_87__.RAST.CDS.992, Providencia_stuartii_FDAARGOS_87__.RAST.CDS.2608, Providencia_stuartii_FDAARGOS_87__.RAST.CDS.154, Providencia_stuartii_FDAARGOS_87__.RAST.CDS.1883, Providencia_stuartii_FDAARGOS_87__.RAST.CDS.1142, Providencia_stuartii_FDAARGOS_87__.RAST.CDS.2431, Providencia_stuartii_FDAARGOS_87__.RAST.CDS.3897, Providencia_stuartii_FDAARGOS_87__.RAST.CDS.1860, Providencia_stuartii_FDAARGOS_87__.RAST.CDS.2144, Providencia_stuartii_FDAARGOS_87__.RAST.CDS.1898, Providencia_stuartii_FDAARGOS_87__.RAST.CDS.3002, Providencia_stuartii_FDAARGOS_87__.RAST.CDS.1297, Providencia_stuartii_FDAARGOS_87__.RAST.CDS.325, Providencia_stuartii_FDAARGOS_87__.RAST.CDS.2609, Providencia_stuartii_FDAARGOS_87__.RAST.CDS.2754, Providencia_stuartii_FDAARGOS_87__.RAST.CDS.1882